One subsystem of AGORA2 Bacteroides sp 3 1 33FAA, a genome-scale metabolic model of Bacteroides sp 3 1 33FAA, version 2.01: 115 reactions and 19 genes.

1. 2-methylpropionyl-ACPmalonyl-[acyl-carrier-protein] C-acyltransferase (decarboxylating), EC 2.3.1.41
   2-methylpropionyl-ACP,isobutyryl-ACP + proton + Malonyl-[acyl-carrier protein] => 4-methyl-3-oxo-pentanoyl-ACP + acyl carrier protein + Carbon dioxide  (cytosol)
   Genes: (457391.3.peg.2055 and 457391.3.peg.2963) or (457391.3.peg.2100 and 457391.3.peg.2102 and 457391.3.peg.2963)

2. 4-methyl-3-oxo-pentanoyl-ACPNADP+ oxidoreductase, EC 1.1.1.100
   4-methyl-3-oxo-pentanoyl-ACP + proton + Nicotinamide adenine dinucleotide phosphate - reduced <=> 4-methyl-3-hydroxy-pentanoyl-ACP + Nicotinamide adenine dinucleotide phosphate  (cytosol)
   Genes: 457391.3.peg.1400 or 457391.3.peg.1617 or 457391.3.peg.2099 or 457391.3.peg.2109 or 457391.3.peg.2372 or 457391.3.peg.3008

3. 4-methyl-3-hydroxy-pentanoyl-ACP hydro-lyase, EC 4.2.1.59
   4-methyl-3-hydroxy-pentanoyl-ACP => 4-methyl-trans-pent-2-enoyl-ACP + Water  (cytosol)
   Genes: 457391.3.peg.1200

4. 4-methyl-trans-pent-2-enoyl-ACPNAD+ oxidoreductase (A-specific), EC 1.3.1.9
   4-methyl-trans-pent-2-enoyl-ACP + proton + Nicotinamide adenine dinucleotide - reduced => 4-methyl-pentanoyl-ACP + Nicotinamide adenine dinucleotide  (cytosol)
   Genes: 457391.3.peg.4049

5. 4-methyl-pentanoyl-ACPmalonyl-[acyl-carrier-protein] C-acyltransferase (decarboxylating), EC 2.3.1.41
   4-methyl-pentanoyl-ACP + proton + Malonyl-[acyl-carrier protein] => 6-methyl-3-oxo-heptanoyl-ACP + acyl carrier protein + Carbon dioxide  (cytosol)
   Genes: (457391.3.peg.2055 and 457391.3.peg.2963) or (457391.3.peg.2100 and 457391.3.peg.2102 and 457391.3.peg.2963)

6. 6-methyl-3-oxo-heptanoyl-ACPNADP+ oxidoreductase, EC 1.1.1.100
   6-methyl-3-oxo-heptanoyl-ACP + proton + Nicotinamide adenine dinucleotide phosphate - reduced <=> 6-methyl-3-hydroxy-heptanoyl-ACP + Nicotinamide adenine dinucleotide phosphate  (cytosol)
   Genes: 457391.3.peg.1400 or 457391.3.peg.1617 or 457391.3.peg.2099 or 457391.3.peg.2109 or 457391.3.peg.2372 or 457391.3.peg.3008

7. 6-methyl-3-hydroxy-heptanoyl-ACP hydro-lyase, EC 4.2.1.59
   6-methyl-3-hydroxy-heptanoyl-ACP => 6-methyl-trans-hept-2-enoyl-ACP + Water  (cytosol)
   Genes: 457391.3.peg.1200

8. 6-methyl-trans-hept-2-enoyl-ACPNAD+ oxidoreductase (A-specific), EC 1.3.1.9
   6-methyl-trans-hept-2-enoyl-ACP + proton + Nicotinamide adenine dinucleotide - reduced => 6-methyl-heptanoyl-ACP + Nicotinamide adenine dinucleotide  (cytosol)
   Genes: 457391.3.peg.4049

9. 6-methyl-heptanoyl-ACPmalonyl-[acyl-carrier-protein] C-acyltransferase (decarboxylating), EC 2.3.1.41
   6-methyl-heptanoyl-ACP + proton + Malonyl-[acyl-carrier protein] => 8-methyl-3-oxo-nonanoyl-ACP + acyl carrier protein + Carbon dioxide  (cytosol)
   Genes: (457391.3.peg.2055 and 457391.3.peg.2963) or (457391.3.peg.2100 and 457391.3.peg.2102 and 457391.3.peg.2963)

10. 8-methyl-3-oxo-nonanoyl-ACPNADP+ oxidoreductase, EC 1.1.1.100
   8-methyl-3-oxo-nonanoyl-ACP + proton + Nicotinamide adenine dinucleotide phosphate - reduced <=> 8-methyl-3-hydroxy-nonanoyl-ACP + Nicotinamide adenine dinucleotide phosphate  (cytosol)
   Genes: 457391.3.peg.1400 or 457391.3.peg.1617 or 457391.3.peg.2099 or 457391.3.peg.2109 or 457391.3.peg.2372 or 457391.3.peg.3008

11. 8-methyl-3-hydroxy-nonanoyl-ACP hydro-lyase, EC 4.2.1.59
   8-methyl-3-hydroxy-nonanoyl-ACP => 8-methyl-trans-non-2-enoyl-ACP + Water  (cytosol)
   Genes: 457391.3.peg.1200

12. 8-methyl-trans-non-2-enoyl-ACPNAD+ oxidoreductase (A-specific), EC 1.3.1.9
   8-methyl-trans-non-2-enoyl-ACP + proton + Nicotinamide adenine dinucleotide - reduced => 8-methyl-nonanoyl-ACP + Nicotinamide adenine dinucleotide  (cytosol)
   Genes: 457391.3.peg.4049

13. 8-methyl-nonanoyl-ACPmalonyl-[acyl-carrier-protein] C-acyltransferase (decarboxylating), EC 2.3.1.41
   8-methyl-nonanoyl-ACP + proton + Malonyl-[acyl-carrier protein] => 10-methyl-3-oxo-undecanoyl-ACP + acyl carrier protein + Carbon dioxide  (cytosol)
   Genes: (457391.3.peg.2055 and 457391.3.peg.2963) or (457391.3.peg.2100 and 457391.3.peg.2102 and 457391.3.peg.2963)

14. 10-methyl-3-oxo-undecanoyl-ACPNADP+ oxidoreductase, EC 1.1.1.100
   10-methyl-3-oxo-undecanoyl-ACP + proton + Nicotinamide adenine dinucleotide phosphate - reduced <=> 10-methyl-3-hydroxy-undecanoyl-ACP + Nicotinamide adenine dinucleotide phosphate  (cytosol)
   Genes: 457391.3.peg.1400 or 457391.3.peg.1617 or 457391.3.peg.2099 or 457391.3.peg.2109 or 457391.3.peg.2372 or 457391.3.peg.3008

15. 10-methyl-3-hydroxy-undecanoyl-ACP hydro-lyase, EC 4.2.1.59
   10-methyl-3-hydroxy-undecanoyl-ACP => 10-methyl-trans-undec-2-enoyl-ACP + Water  (cytosol)
   Genes: 457391.3.peg.1200

16. 10-methyl-trans-undec-2-enoyl-ACPNAD+ oxidoreductase (A-specific), EC 1.3.1.9
   10-methyl-trans-undec-2-enoyl-ACP + proton + Nicotinamide adenine dinucleotide - reduced => 10-methyl-undecanoyl-ACP + Nicotinamide adenine dinucleotide  (cytosol)
   Genes: 457391.3.peg.4049

17. 10-methyl-undecanoyl-ACPmalonyl-[acyl-carrier-protein] C-acyltransferase (decarboxylating), EC 2.3.1.41
   10-methyl-undecanoyl-ACP + proton + Malonyl-[acyl-carrier protein] => 12-methyl-3-oxo-tridecanoyl-ACP + acyl carrier protein + Carbon dioxide  (cytosol)
   Genes: (457391.3.peg.2055 and 457391.3.peg.2963) or (457391.3.peg.2100 and 457391.3.peg.2102 and 457391.3.peg.2963)

18. 12-methyl-3-oxo-tridecanoyl-ACPNADP+ oxidoreductase, EC 1.1.1.100
   12-methyl-3-oxo-tridecanoyl-ACP + proton + Nicotinamide adenine dinucleotide phosphate - reduced <=> 12-methyl-3-hydroxy-tridecanoyl-ACP + Nicotinamide adenine dinucleotide phosphate  (cytosol)
   Genes: 457391.3.peg.1400 or 457391.3.peg.1617 or 457391.3.peg.2099 or 457391.3.peg.2109 or 457391.3.peg.2372 or 457391.3.peg.3008

19. 12-methyl-3-hydroxy-tridecanoyl-ACP hydro-lyase, EC 4.2.1.59
   12-methyl-3-hydroxy-tridecanoyl-ACP => 12-methyl-trans-tridec-2-enoyl-ACP + Water  (cytosol)
   Genes: 457391.3.peg.1200

20. 12-methyl-trans-tridec-2-enoyl-ACPNAD+ oxidoreductase (A-specific), EC 1.3.1.9
   12-methyl-trans-tridec-2-enoyl-ACP + proton + Nicotinamide adenine dinucleotide - reduced => 12-methyl-tridecanoyl-ACP + Nicotinamide adenine dinucleotide  (cytosol)
   Genes: 457391.3.peg.4049

21. 12-methyl-tridecanoyl-ACPmalonyl-[acyl-carrier-protein] C-acyltransferase (decarboxylating), EC 2.3.1.41
   12-methyl-tridecanoyl-ACP + proton + Malonyl-[acyl-carrier protein] => 14-methyl-3-oxo-pentadecanoyl-ACP + acyl carrier protein + Carbon dioxide  (cytosol)
   Genes: (457391.3.peg.2055 and 457391.3.peg.2963) or (457391.3.peg.2100 and 457391.3.peg.2102 and 457391.3.peg.2963)

22. 14-methyl-3-oxo-pentadecanoyl-ACPNADP+ oxidoreductase, EC 1.1.1.100
   14-methyl-3-oxo-pentadecanoyl-ACP + proton + Nicotinamide adenine dinucleotide phosphate - reduced <=> 14-methyl-3-hydroxy-pentadecanoyl-ACP + Nicotinamide adenine dinucleotide phosphate  (cytosol)
   Genes: 457391.3.peg.1400 or 457391.3.peg.1617 or 457391.3.peg.2099 or 457391.3.peg.2109 or 457391.3.peg.2372 or 457391.3.peg.3008

23. 14-methyl-3-hydroxy-pentadecanoyl-ACP hydro-lyase, EC 4.2.1.59
   14-methyl-3-hydroxy-pentadecanoyl-ACP => 14-methyl-trans-pentadec-2-enoyl-ACP + Water  (cytosol)
   Genes: 457391.3.peg.1200

24. 14-methyl-trans-pentadec-2-enoyl-ACPNAD+ oxidoreductase (A-specific), EC 1.3.1.9
   14-methyl-trans-pentadec-2-enoyl-ACP + proton + Nicotinamide adenine dinucleotide - reduced => 14-methyl-pentadecanoyl-ACP + Nicotinamide adenine dinucleotide  (cytosol)
   Genes: 457391.3.peg.4049

25. 3-methylbutanoyl-ACPmalonyl-[acyl-carrier-protein] C-acyltransferase (decarboxylating), EC 2.3.1.41
   3-methylbutanoyl-ACP,isovaleryl-ACP + proton + Malonyl-[acyl-carrier protein] => 5-methyl-3-oxo-hexanoyl-ACP + acyl carrier protein + Carbon dioxide  (cytosol)
   Genes: (457391.3.peg.2055 and 457391.3.peg.2963) or (457391.3.peg.2100 and 457391.3.peg.2102 and 457391.3.peg.2963)

26. 5-methyl-3-oxo-hexanoyl-ACPNADP+ oxidoreductase, EC 1.1.1.100
   5-methyl-3-oxo-hexanoyl-ACP + proton + Nicotinamide adenine dinucleotide phosphate - reduced <=> 5-methyl-3-hydroxy-hexanoyl-ACP + Nicotinamide adenine dinucleotide phosphate  (cytosol)
   Genes: 457391.3.peg.1400 or 457391.3.peg.1617 or 457391.3.peg.2099 or 457391.3.peg.2109 or 457391.3.peg.2372 or 457391.3.peg.3008

27. 5-methyl-3-hydroxy-hexanoyl-ACP hydro-lyase, EC 4.2.1.59
   5-methyl-3-hydroxy-hexanoyl-ACP => 5-methyl-trans-hex-2-enoyl-ACP + Water  (cytosol)
   Genes: 457391.3.peg.1200

28. 5-methyl-trans-hex-2-enoyl-ACPNAD+ oxidoreductase (A-specific), EC 1.3.1.9
   5-methyl-trans-hex-2-enoyl-ACP + proton + Nicotinamide adenine dinucleotide - reduced => 5-methyl-hexanoyl-ACP + Nicotinamide adenine dinucleotide  (cytosol)
   Genes: 457391.3.peg.4049

29. 5-methyl-hexanoyl-ACPmalonyl-[acyl-carrier-protein] C-acyltransferase (decarboxylating), EC 2.3.1.41
   5-methyl-hexanoyl-ACP + proton + Malonyl-[acyl-carrier protein] => 7-methyl-3-oxo-octanoyl-ACP + acyl carrier protein + Carbon dioxide  (cytosol)
   Genes: (457391.3.peg.2055 and 457391.3.peg.2963) or (457391.3.peg.2100 and 457391.3.peg.2102 and 457391.3.peg.2963)

30. 7-methyl-3-oxo-octanoyl-ACPNADP+ oxidoreductase, EC 1.1.1.100
   7-methyl-3-oxo-octanoyl-ACP + proton + Nicotinamide adenine dinucleotide phosphate - reduced <=> 7-methyl-3-hydroxy-octanoyl-ACP + Nicotinamide adenine dinucleotide phosphate  (cytosol)
   Genes: 457391.3.peg.1400 or 457391.3.peg.1617 or 457391.3.peg.2099 or 457391.3.peg.2109 or 457391.3.peg.2372 or 457391.3.peg.3008

31. 7-methyl-3-hydroxy-octanoyl-ACP hydro-lyase, EC 4.2.1.59
   7-methyl-3-hydroxy-octanoyl-ACP => 7-methyl-trans-oct-2-enoyl-ACP + Water  (cytosol)
   Genes: 457391.3.peg.1200

32. 7-methyl-trans-oct-2-enoyl-ACPNAD+ oxidoreductase (A-specific), EC 1.3.1.9
   7-methyl-trans-oct-2-enoyl-ACP + proton + Nicotinamide adenine dinucleotide - reduced => 7-methyl-octanoyl-ACP + Nicotinamide adenine dinucleotide  (cytosol)
   Genes: 457391.3.peg.4049

33. 7-methyl-octanoyl-ACPmalonyl-[acyl-carrier-protein] C-acyltransferase (decarboxylating), EC 2.3.1.41
   7-methyl-octanoyl-ACP + proton + Malonyl-[acyl-carrier protein] => 9-methyl-3-oxo-decanoyl-ACP + acyl carrier protein + Carbon dioxide  (cytosol)
   Genes: (457391.3.peg.2055 and 457391.3.peg.2963) or (457391.3.peg.2100 and 457391.3.peg.2102 and 457391.3.peg.2963)

34. 9-methyl-3-oxo-decanoyl-ACPNADP+ oxidoreductase, EC 1.1.1.100
   9-methyl-3-oxo-decanoyl-ACP + proton + Nicotinamide adenine dinucleotide phosphate - reduced <=> 9-methyl-3-hydroxy-decanoyl-ACP + Nicotinamide adenine dinucleotide phosphate  (cytosol)
   Genes: 457391.3.peg.1400 or 457391.3.peg.1617 or 457391.3.peg.2099 or 457391.3.peg.2109 or 457391.3.peg.2372 or 457391.3.peg.3008

35. 9-methyl-3-hydroxy-decanoyl-ACP hydro-lyase, EC 4.2.1.59
   9-methyl-3-hydroxy-decanoyl-ACP => 9-methyl-trans-dec-2-enoyl-ACP + Water  (cytosol)
   Genes: 457391.3.peg.1200

36. 9-methyl-trans-dec-2-enoyl-ACPNAD+ oxidoreductase (A-specific), EC 1.3.1.9
   9-methyl-trans-dec-2-enoyl-ACP + proton + Nicotinamide adenine dinucleotide - reduced => 9-methyl-decanoyl-ACP + Nicotinamide adenine dinucleotide  (cytosol)
   Genes: 457391.3.peg.4049

37. 9-methyl-decanoyl-ACPmalonyl-[acyl-carrier-protein] C-acyltransferase (decarboxylating), EC 2.3.1.41
   9-methyl-decanoyl-ACP + proton + Malonyl-[acyl-carrier protein] => 11-methyl-3-oxo-dodecanoyl-ACP + acyl carrier protein + Carbon dioxide  (cytosol)
   Genes: (457391.3.peg.2055 and 457391.3.peg.2963) or (457391.3.peg.2100 and 457391.3.peg.2102 and 457391.3.peg.2963)

38. 11-methyl-3-oxo-dodecanoyl-ACPNADP+ oxidoreductase, EC 1.1.1.100
   11-methyl-3-oxo-dodecanoyl-ACP + proton + Nicotinamide adenine dinucleotide phosphate - reduced <=> 11-methyl-3-hydroxy-dodecanoyl-ACP + Nicotinamide adenine dinucleotide phosphate  (cytosol)
   Genes: 457391.3.peg.1400 or 457391.3.peg.1617 or 457391.3.peg.2099 or 457391.3.peg.2109 or 457391.3.peg.2372 or 457391.3.peg.3008

39. 11-methyl-3-hydroxy-dodecanoyl-ACP hydro-lyase, EC 4.2.1.59
   11-methyl-3-hydroxy-dodecanoyl-ACP => 11-methyl-trans-dodec-2-enoyl-ACP + Water  (cytosol)
   Genes: 457391.3.peg.1200

40. 11-methyl-trans-dodec-2-enoyl-ACPNAD+ oxidoreductase (A-specific), EC 1.3.1.9
   11-methyl-trans-dodec-2-enoyl-ACP + proton + Nicotinamide adenine dinucleotide - reduced => 11-methyl-dodecanoyl-ACP + Nicotinamide adenine dinucleotide  (cytosol)
   Genes: 457391.3.peg.4049

41. 11-methyl-dodecanoyl-ACPmalonyl-[acyl-carrier-protein] C-acyltransferase (decarboxylating), EC 2.3.1.41
   11-methyl-dodecanoyl-ACP + proton + Malonyl-[acyl-carrier protein] => 13-methyl-3-oxo-tetra-decanoyl-ACP + acyl carrier protein + Carbon dioxide  (cytosol)
   Genes: (457391.3.peg.2055 and 457391.3.peg.2963) or (457391.3.peg.2100 and 457391.3.peg.2102 and 457391.3.peg.2963)

42. 13-methyl-3-oxo-tetra-decanoyl-ACPNADP+ oxidoreductase, EC 1.1.1.100
   13-methyl-3-oxo-tetra-decanoyl-ACP + proton + Nicotinamide adenine dinucleotide phosphate - reduced <=> 13-methyl-3-hydroxy-tetra-decanoyl-ACP + Nicotinamide adenine dinucleotide phosphate  (cytosol)
   Genes: 457391.3.peg.1400 or 457391.3.peg.1617 or 457391.3.peg.2099 or 457391.3.peg.2109 or 457391.3.peg.2372 or 457391.3.peg.3008

43. 13-methyl-3-hydroxy-tetra-decanoyl-ACP hydro-lyase, EC 4.2.1.59
   13-methyl-3-hydroxy-tetra-decanoyl-ACP => 13-methyl-trans-tetra-dec-2-enoyl-ACP + Water  (cytosol)
   Genes: 457391.3.peg.1200

44. 13-methyl-trans-tetra-dec-2-enoyl-ACPNAD+ oxidoreductase (A-specific), EC 1.3.1.9
   13-methyl-trans-tetra-dec-2-enoyl-ACP + proton + Nicotinamide adenine dinucleotide - reduced => 13-methyl-tetra-decanoyl-ACP + Nicotinamide adenine dinucleotide  (cytosol)
   Genes: 457391.3.peg.4049

45. 13-methyl-tetra-decanoyl-ACPmalonyl-[acyl-carrier-protein] C-acyltransferase (decarboxylating), EC 2.3.1.41
   13-methyl-tetra-decanoyl-ACP + proton + Malonyl-[acyl-carrier protein] => 15-methyl-3-oxo-hexa-decanoyl-ACP + acyl carrier protein + Carbon dioxide  (cytosol)
   Genes: (457391.3.peg.2055 and 457391.3.peg.2963) or (457391.3.peg.2100 and 457391.3.peg.2102 and 457391.3.peg.2963)

46. 15-methyl-3-oxo-hexa-decanoyl-ACPNADP+ oxidoreductase, EC 1.1.1.100
   15-methyl-3-oxo-hexa-decanoyl-ACP + proton + Nicotinamide adenine dinucleotide phosphate - reduced <=> 15-methyl-3-hydroxy-hexa-decanoyl-ACP + Nicotinamide adenine dinucleotide phosphate  (cytosol)
   Genes: 457391.3.peg.1400 or 457391.3.peg.1617 or 457391.3.peg.2099 or 457391.3.peg.2109 or 457391.3.peg.2372 or 457391.3.peg.3008

47. 15-methyl-3-hydroxy-hexa-decanoyl-ACP hydro-lyase, EC 4.2.1.59
   15-methyl-3-hydroxy-hexa-decanoyl-ACP => 15-methyl-trans-hexa-dec-2-enoyl-ACP + Water  (cytosol)
   Genes: 457391.3.peg.1200

48. 15-methyl-trans-hexa-dec-2-enoyl-ACPNAD+ oxidoreductase (A-specific), EC 1.3.1.9
   15-methyl-trans-hexa-dec-2-enoyl-ACP + proton + Nicotinamide adenine dinucleotide - reduced => 15-methyl-hexa-decanoyl-ACP + Nicotinamide adenine dinucleotide  (cytosol)
   Genes: 457391.3.peg.4049

49. 4-methyl-3-oxo-hexanoyl-ACPmalonyl-[acyl-carrier-protein] C-acyltransferase (decarboxylating), EC 2.3.1.41
   2-methylbutanoyl-ACP,2-methylbutyryl-ACP + proton + Malonyl-[acyl-carrier protein] => 4-methyl-3-oxo-hexanoyl-ACP + acyl carrier protein + Carbon dioxide  (cytosol)
   Genes: (457391.3.peg.2055 and 457391.3.peg.2963) or (457391.3.peg.2100 and 457391.3.peg.2102 and 457391.3.peg.2963)

50. 4-methyl-3-oxo-hexanoyl-ACPNADP+ oxidoreductase, EC 1.1.1.100
   4-methyl-3-oxo-hexanoyl-ACP + proton + Nicotinamide adenine dinucleotide phosphate - reduced <=> 4-methyl-3-hydroxy-hexanoyl-ACP + Nicotinamide adenine dinucleotide phosphate  (cytosol)
   Genes: 457391.3.peg.1400 or 457391.3.peg.1617 or 457391.3.peg.2099 or 457391.3.peg.2109 or 457391.3.peg.2372 or 457391.3.peg.3008

51. 4-methyl-3-hydroxy-hexanoyl-ACP hydro-lyase, EC 4.2.1.59
   4-methyl-3-hydroxy-hexanoyl-ACP => 4-methyl-trans-hex-2-enoyl-ACP + Water  (cytosol)
   Genes: 457391.3.peg.1200

52. 4-methyl-trans-hex-2-enoyl-ACPNAD+ oxidoreductase (A-specific), EC 1.3.1.9
   4-methyl-trans-hex-2-enoyl-ACP + proton + Nicotinamide adenine dinucleotide - reduced => 4-methyl-hexanoyl-ACP + Nicotinamide adenine dinucleotide  (cytosol)
   Genes: 457391.3.peg.4049

53. 4-methyl-hexanoyl-ACPmalonyl-[acyl-carrier-protein] C-acyltransferase (decarboxylating), EC 2.3.1.41
   4-methyl-hexanoyl-ACP + proton + Malonyl-[acyl-carrier protein] => 6-methyl-3-oxo-octanoyl-ACP + acyl carrier protein + Carbon dioxide  (cytosol)
   Genes: (457391.3.peg.2055 and 457391.3.peg.2963) or (457391.3.peg.2100 and 457391.3.peg.2102 and 457391.3.peg.2963)

54. 6-methyl-3-oxo-octanoyl-ACPNADP+ oxidoreductase, EC 1.1.1.100
   6-methyl-3-oxo-octanoyl-ACP + proton + Nicotinamide adenine dinucleotide phosphate - reduced <=> 6-methyl-3-hydroxy-octanoyl-ACP + Nicotinamide adenine dinucleotide phosphate  (cytosol)
   Genes: 457391.3.peg.1400 or 457391.3.peg.1617 or 457391.3.peg.2099 or 457391.3.peg.2109 or 457391.3.peg.2372 or 457391.3.peg.3008

55. 6-methyl-3-hydroxy-octanoyl-ACP hydro-lyase, EC 4.2.1.59
   6-methyl-3-hydroxy-octanoyl-ACP => 6-methyl-trans-oct-2-enoyl-ACP + Water  (cytosol)
   Genes: 457391.3.peg.1200

56. 6-methyl-trans-oct-2-enoyl-ACPNAD+ oxidoreductase (A-specific), EC 1.3.1.9
   6-methyl-trans-oct-2-enoyl-ACP + proton + Nicotinamide adenine dinucleotide - reduced => 6-methyl-octanoyl-ACP + Nicotinamide adenine dinucleotide  (cytosol)
   Genes: 457391.3.peg.4049

57. 6-methyl-octanoyl-ACPmalonyl-[acyl-carrier-protein] C-acyltransferase (decarboxylating), EC 2.3.1.41
   6-methyl-octanoyl-ACP + proton + Malonyl-[acyl-carrier protein] => 8-methyl-3-oxo-decanoyl-ACP + acyl carrier protein + Carbon dioxide  (cytosol)
   Genes: (457391.3.peg.2055 and 457391.3.peg.2963) or (457391.3.peg.2100 and 457391.3.peg.2102 and 457391.3.peg.2963)

58. 8-methyl-3-oxo-decanoyl-ACPNADP+ oxidoreductase, EC 1.1.1.100
   8-methyl-3-oxo-decanoyl-ACP + proton + Nicotinamide adenine dinucleotide phosphate - reduced <=> 8-methyl-3-hydroxy-decanoyl-ACP + Nicotinamide adenine dinucleotide phosphate  (cytosol)
   Genes: 457391.3.peg.1400 or 457391.3.peg.1617 or 457391.3.peg.2099 or 457391.3.peg.2109 or 457391.3.peg.2372 or 457391.3.peg.3008

59. 8-methyl-3-hydroxy-decanoyl-ACP hydro-lyase, EC 4.2.1.59
   8-methyl-3-hydroxy-decanoyl-ACP => 8-methyl-trans-dec-2-enoyl-ACP + Water  (cytosol)
   Genes: 457391.3.peg.1200

60. 8-methyl-trans-dec-2-enoyl-ACPNAD+ oxidoreductase (A-specific), EC 1.3.1.9
   8-methyl-trans-dec-2-enoyl-ACP + proton + Nicotinamide adenine dinucleotide - reduced => 8-methyl-decanoyl-ACP + Nicotinamide adenine dinucleotide  (cytosol)
   Genes: 457391.3.peg.4049

61. 8-methyl-decanoyl-ACPmalonyl-[acyl-carrier-protein] C-acyltransferase (decarboxylating), EC 2.3.1.41
   8-methyl-decanoyl-ACP + proton + Malonyl-[acyl-carrier protein] => 10-methyl-3-oxo-dodecanoyl-ACP + acyl carrier protein + Carbon dioxide  (cytosol)
   Genes: (457391.3.peg.2055 and 457391.3.peg.2963) or (457391.3.peg.2100 and 457391.3.peg.2102 and 457391.3.peg.2963)

62. 10-methyl-3-oxo-dodecanoyl-ACPNADP+ oxidoreductase, EC 1.1.1.100
   10-methyl-3-oxo-dodecanoyl-ACP + proton + Nicotinamide adenine dinucleotide phosphate - reduced <=> 10-methyl-3-hydroxy-dodecanoyl-ACP + Nicotinamide adenine dinucleotide phosphate  (cytosol)
   Genes: 457391.3.peg.1400 or 457391.3.peg.1617 or 457391.3.peg.2099 or 457391.3.peg.2109 or 457391.3.peg.2372 or 457391.3.peg.3008

63. 10-methyl-3-hydroxy-dodecanoyl-ACP hydro-lyase, EC 4.2.1.59
   10-methyl-3-hydroxy-dodecanoyl-ACP => 10-methyl-trans-dodec-2-enoyl-ACP + Water  (cytosol)
   Genes: 457391.3.peg.1200

64. 10-methyl-trans-dodec-2-enoyl-ACPNAD+ oxidoreductase (A-specific), EC 1.3.1.9
   10-methyl-trans-dodec-2-enoyl-ACP + proton + Nicotinamide adenine dinucleotide - reduced => 10-methyl-dodecanoyl-ACP + Nicotinamide adenine dinucleotide  (cytosol)
   Genes: 457391.3.peg.4049

65. 10-methyl-dodecanoyl-ACPmalonyl-[acyl-carrier-protein] C-acyltransferase (decarboxylating), EC 2.3.1.41
   10-methyl-dodecanoyl-ACP + proton + Malonyl-[acyl-carrier protein] => 12-methyl-3-oxo-tetra-decanoyl-ACP + acyl carrier protein + Carbon dioxide  (cytosol)
   Genes: (457391.3.peg.2055 and 457391.3.peg.2963) or (457391.3.peg.2100 and 457391.3.peg.2102 and 457391.3.peg.2963)

66. 12-methyl-3-oxo-tetra-decanoyl-ACPNADP+ oxidoreductase, EC 1.1.1.100
   12-methyl-3-oxo-tetra-decanoyl-ACP + proton + Nicotinamide adenine dinucleotide phosphate - reduced <=> 12-methyl-3-hydroxy-tetra-decanoyl-ACP + Nicotinamide adenine dinucleotide phosphate  (cytosol)
   Genes: 457391.3.peg.1400 or 457391.3.peg.1617 or 457391.3.peg.2099 or 457391.3.peg.2109 or 457391.3.peg.2372 or 457391.3.peg.3008

67. 12-methyl-3-hydroxy-tetra-decanoyl-ACP hydro-lyase, EC 4.2.1.59
   12-methyl-3-hydroxy-tetra-decanoyl-ACP => 12-methyl-trans-tetra-dec-2-enoyl-ACP + Water  (cytosol)
   Genes: 457391.3.peg.1200

68. 12-methyl-trans-tetra-dec-2-enoyl-ACPNAD+ oxidoreductase (A-specific), EC 1.3.1.9
   12-methyl-trans-tetra-dec-2-enoyl-ACP + proton + Nicotinamide adenine dinucleotide - reduced => 12-methyl-tetra-decanoyl-ACP + Nicotinamide adenine dinucleotide  (cytosol)
   Genes: 457391.3.peg.4049

69. 12-methyl-tetra-decanoyl-ACPmalonyl-[acyl-carrier-protein] C-acyltransferase (decarboxylating), EC 2.3.1.41
   12-methyl-tetra-decanoyl-ACP + proton + Malonyl-[acyl-carrier protein] => 14-methyl-3-oxo-hexa-decanoyl-ACP + acyl carrier protein + Carbon dioxide  (cytosol)
   Genes: (457391.3.peg.2055 and 457391.3.peg.2963) or (457391.3.peg.2100 and 457391.3.peg.2102 and 457391.3.peg.2963)

70. 14-methyl-3-oxo-hexa-decanoyl-ACPNADP+ oxidoreductase, EC 1.1.1.100
   14-methyl-3-oxo-hexa-decanoyl-ACP + proton + Nicotinamide adenine dinucleotide phosphate - reduced <=> 14-methyl-3-hydroxy-hexa-decanoyl-ACP + Nicotinamide adenine dinucleotide phosphate  (cytosol)
   Genes: 457391.3.peg.1400 or 457391.3.peg.1617 or 457391.3.peg.2099 or 457391.3.peg.2109 or 457391.3.peg.2372 or 457391.3.peg.3008

71. 14-methyl-3-hydroxy-hexa-decanoyl-ACP hydro-lyase, EC 4.2.1.59
   14-methyl-3-hydroxy-hexa-decanoyl-ACP => 14-methyl-trans-hexa-dec-2-enoyl-ACP + Water  (cytosol)
   Genes: 457391.3.peg.1200

72. 14-methyl-trans-hexa-dec-2-enoyl-ACPNAD+ oxidoreductase (A-specific), EC 1.3.1.9
   14-methyl-trans-hexa-dec-2-enoyl-ACP + proton + Nicotinamide adenine dinucleotide - reduced => 14-methyl-hexa-decanoyl-ACP + Nicotinamide adenine dinucleotide  (cytosol)
   Genes: 457391.3.peg.4049

73. fatty-acid--CoA ligase (tetradecanoate)
   ATP + Coenzyme A + tetradecanoate (n-C14:0) <=> AMP + Diphosphate + Tetradecanoyl-CoA (n-C14:0CoA)  (cytosol)
   Genes: 457391.3.peg.14 or 457391.3.peg.1431 or 457391.3.peg.1618 or 457391.3.peg.1766 or 457391.3.peg.300 or 457391.3.peg.4447

74. C160 Fatty Acid Activation, EC 6.2.1.3
   ATP + Coenzyme A + Hexadecanoate (n-C16:0) => AMP + Palmitoyl-CoA (n-C16:0CoA) + Diphosphate  (cytosol)
   Genes: 457391.3.peg.14 or 457391.3.peg.1431 or 457391.3.peg.1618 or 457391.3.peg.1766 or 457391.3.peg.300 or 457391.3.peg.4447

75. Fatty-Acid- Coenzyme A Ligase (Hexadecenoate)
   ATP + Coenzyme A + Hexadecenoate (n-C16:1) <=> AMP + Hexadecenoyl-CoA (n-C16:1CoA) + Diphosphate  (cytosol)
   Genes: 457391.3.peg.14 or 457391.3.peg.1431 or 457391.3.peg.1618 or 457391.3.peg.1766 or 457391.3.peg.300 or 457391.3.peg.4447

76. C180 Fatty Acid Activation, EC 6.2.1.3
   ATP + Coenzyme A + octadecanoate (n-C18:0) => AMP + Diphosphate + Stearoyl-CoA (n-C18:0CoA)  (cytosol)
   Genes: 457391.3.peg.14 or 457391.3.peg.1431 or 457391.3.peg.1618 or 457391.3.peg.1766 or 457391.3.peg.300 or 457391.3.peg.4447

77. C181 Fatty Acid Activation, EC 6.2.1.3
   ATP + Coenzyme A + octadecenoate (n-C18:1) => AMP + Octadecenoyl-CoA (n-C18:1CoA) + Diphosphate  (cytosol)
   Genes: 457391.3.peg.14 or 457391.3.peg.1431 or 457391.3.peg.1618 or 457391.3.peg.1766 or 457391.3.peg.300 or 457391.3.peg.4447

78. fatty-acid--CoA ligase (ANTEISO15), EC 6.2.1.3
   ATP + Coenzyme A + Fatty acid (Anteiso-C15:0) <=> fa4coa,Anteiso-C15:0 CoA Anteisopentadecanoyl-CoA + AMP + Diphosphate  (cytosol)
   Genes: 457391.3.peg.14 or 457391.3.peg.1431 or 457391.3.peg.1618 or 457391.3.peg.1766 or 457391.3.peg.300 or 457391.3.peg.4447

79. fatty-acid--CoA ligase (ANTEISO17), EC 6.2.1.3
   ATP + Coenzyme A + Fatty acid (Anteiso-C17:0) <=> fa12coa,Anteiso-C17:0 CoA Anteisoheptadecanoyl-CoA + AMP + Diphosphate  (cytosol)
   Genes: 457391.3.peg.14 or 457391.3.peg.1431 or 457391.3.peg.1618 or 457391.3.peg.1766 or 457391.3.peg.300 or 457391.3.peg.4447

80. fatty-acid--CoA ligase (ISO14), EC 6.2.1.3
   ATP + Coenzyme A + Fatty acid (Iso-C14:0) <=> AMP + fa1coa,Iso-C14:0 CoA Isotetradecanoyl-CoA + Diphosphate  (cytosol)
   Genes: 457391.3.peg.14 or 457391.3.peg.1431 or 457391.3.peg.1618 or 457391.3.peg.1766 or 457391.3.peg.300 or 457391.3.peg.4447

81. fatty-acid--CoA ligase (ISO15), EC 6.2.1.3
   ATP + Coenzyme A + Fatty acid (Iso-C15:0) <=> AMP + fa3coa,Iso-C15:0 CoA Isopentadecanoyl-CoA + Diphosphate  (cytosol)
   Genes: 457391.3.peg.14 or 457391.3.peg.1431 or 457391.3.peg.1618 or 457391.3.peg.1766 or 457391.3.peg.300 or 457391.3.peg.4447

82. fatty-acid--CoA ligase (ISO16), EC 6.2.1.3
   ATP + Coenzyme A + Fatty acid (iso-C16:0) <=> AMP + fa6coa,Iso-C16:0 CoA Isohexadecanoyl-CoA + Diphosphate  (cytosol)
   Genes: 457391.3.peg.14 or 457391.3.peg.1431 or 457391.3.peg.1618 or 457391.3.peg.1766 or 457391.3.peg.300 or 457391.3.peg.4447

83. fatty-acid--CoA ligase (ISO17), EC 6.2.1.3
   ATP + Coenzyme A + Fatty acid (Iso-C17:0) <=> AMP + fa11coa, Iso-C17:0 CoA Isoheptadecanoyl-CoA + Diphosphate  (cytosol)
   Genes: 457391.3.peg.14 or 457391.3.peg.1431 or 457391.3.peg.1618 or 457391.3.peg.1766 or 457391.3.peg.300 or 457391.3.peg.4447

84. beta-ketoacyl-ACP synthase, EC 2.3.1.41
   Acetyl-ACP + proton + Malonyl-[acyl-carrier protein] => acyl carrier protein + Acetoacetyl-ACP + Carbon dioxide  (cytosol)
   Genes: (457391.3.peg.2055 and 457391.3.peg.2963) or (457391.3.peg.2100 and 457391.3.peg.2102 and 457391.3.peg.2108 and 457391.3.peg.2963)

85. 3-oxoacyl-[acyl-carrier-protein] reductase (n-C4:0), EC 1.1.1.100
   Acetoacetyl-ACP + proton + Nicotinamide adenine dinucleotide phosphate - reduced <=> (3R)-3-Hydroxyacyl-[acyl-carrier protein] + Nicotinamide adenine dinucleotide phosphate  (cytosol)
   Genes: 457391.3.peg.1400 or 457391.3.peg.1617 or 457391.3.peg.2099 or 457391.3.peg.2109 or 457391.3.peg.2372 or 457391.3.peg.3008

86. 3-hydroxyacyl-[acyl-carrier-protein] dehydratase (n-C4:0), EC 4.2.1.59
   (3R)-3-Hydroxyacyl-[acyl-carrier protein] => But-2-enoyl-[acyl-carrier protein] + Water  (cytosol)
   Genes: 457391.3.peg.1200

87. enoyl-[acyl-carrier-protein] reductase (NADH) (n-C4:0), EC 1.3.1.9
   But-2-enoyl-[acyl-carrier protein] + proton + Nicotinamide adenine dinucleotide - reduced => Butyryl-ACP (n-C4:0ACP) + Nicotinamide adenine dinucleotide  (cytosol)
   Genes: 457391.3.peg.4049

88. 3-oxoacyl-[acyl-carrier-protein] synthase (n-C6:0), EC 2.3.1.41
   Butyryl-ACP (n-C4:0ACP) + proton + Malonyl-[acyl-carrier protein] => 3-Oxohexanoyl-[acyl-carrier protein] + acyl carrier protein + Carbon dioxide  (cytosol)
   Genes: (457391.3.peg.2055 and 457391.3.peg.2963) or (457391.3.peg.2100 and 457391.3.peg.2102 and 457391.3.peg.2108 and 457391.3.peg.2963)

89. 3-oxoacyl-[acyl-carrier-protein] reductase (n-C6:0), EC 1.1.1.100
   3-Oxohexanoyl-[acyl-carrier protein] + proton + Nicotinamide adenine dinucleotide phosphate - reduced <=> (R)-3-Hydroxyhexanoyl-[acyl-carrier protein] + Nicotinamide adenine dinucleotide phosphate  (cytosol)
   Genes: 457391.3.peg.1400 or 457391.3.peg.1617 or 457391.3.peg.2099 or 457391.3.peg.2109 or 457391.3.peg.2372 or 457391.3.peg.3008

90. 3-hydroxyacyl-[acyl-carrier-protein] dehydratase (n-C6:0), EC 4.2.1.59
   (R)-3-Hydroxyhexanoyl-[acyl-carrier protein] => Water + trans-Hex-2-enoyl-[acyl-carrier protein]  (cytosol)
   Genes: 457391.3.peg.1200

91. enoyl-[acyl-carrier-protein] reductase (NADH) (n-C6:0), EC 1.3.1.9
   proton + Nicotinamide adenine dinucleotide - reduced + trans-Hex-2-enoyl-[acyl-carrier protein] => Hexanoyl-ACP (n-C6:0ACP) + Nicotinamide adenine dinucleotide  (cytosol)
   Genes: 457391.3.peg.4049

92. 3-oxoacyl-[acyl-carrier-protein] synthase (n-C8:0), EC 2.3.1.41
   proton + Hexanoyl-ACP (n-C6:0ACP) + Malonyl-[acyl-carrier protein] => 3-Oxooctanoyl-[acyl-carrier protein] + acyl carrier protein + Carbon dioxide  (cytosol)
   Genes: (457391.3.peg.2055 and 457391.3.peg.2963) or (457391.3.peg.2100 and 457391.3.peg.2102 and 457391.3.peg.2108 and 457391.3.peg.2963)

93. 3-oxoacyl-[acyl-carrier-protein] reductase (n-C8:0), EC 1.1.1.100
   3-Oxooctanoyl-[acyl-carrier protein] + proton + Nicotinamide adenine dinucleotide phosphate - reduced <=> (R)-3-Hydroxyoctanoyl-[acyl-carrier protein] + Nicotinamide adenine dinucleotide phosphate  (cytosol)
   Genes: 457391.3.peg.1400 or 457391.3.peg.1617 or 457391.3.peg.2099 or 457391.3.peg.2109 or 457391.3.peg.2372 or 457391.3.peg.3008

94. 3-hydroxyacyl-[acyl-carrier-protein] dehydratase (n-C8:0), EC 4.2.1.59
   (R)-3-Hydroxyoctanoyl-[acyl-carrier protein] => Water + trans-Oct-2-enoyl-[acyl-carrier protein]  (cytosol)
   Genes: 457391.3.peg.1200

95. enoyl-[acyl-carrier-protein] reductase (NADH) (n-C8:0), EC 1.3.1.9
   proton + Nicotinamide adenine dinucleotide - reduced + trans-Oct-2-enoyl-[acyl-carrier protein] => Nicotinamide adenine dinucleotide + Octanoyl-ACP (n-C8:0ACP)  (cytosol)
   Genes: 457391.3.peg.4049

96. 3-oxoacyl-[acyl-carrier-protein] synthase (n-C10:0), EC 2.3.1.41
   proton + Malonyl-[acyl-carrier protein] + Octanoyl-ACP (n-C8:0ACP) => 3-Oxodecanoyl-[acyl-carrier protein] + acyl carrier protein + Carbon dioxide  (cytosol)
   Genes: (457391.3.peg.2055 and 457391.3.peg.2963) or (457391.3.peg.2100 and 457391.3.peg.2102 and 457391.3.peg.2108 and 457391.3.peg.2963)

97. 3-oxoacyl-[acyl-carrier-protein] reductase (n-C10:0), EC 1.1.1.100
   3-Oxodecanoyl-[acyl-carrier protein] + proton + Nicotinamide adenine dinucleotide phosphate - reduced <=> (R)-3-Hydroxydecanoyl-[acyl-carrier protein] + Nicotinamide adenine dinucleotide phosphate  (cytosol)
   Genes: 457391.3.peg.1400 or 457391.3.peg.1617 or 457391.3.peg.2099 or 457391.3.peg.2109 or 457391.3.peg.2372 or 457391.3.peg.3008

98. 3-hydroxyacyl-[acyl-carrier-protein] dehydratase (n-C10:0), EC 4.2.1.59
   (R)-3-Hydroxydecanoyl-[acyl-carrier protein] => Water + trans-Dec-2-enoyl-[acyl-carrier protein]  (cytosol)
   Genes: 457391.3.peg.1200

99. enoyl-[acyl-carrier-protein] reductase (NADH) (n-C10:0), EC 1.3.1.9
   proton + Nicotinamide adenine dinucleotide - reduced + trans-Dec-2-enoyl-[acyl-carrier protein] => Decanoyl-ACP (n-C10:0ACP) + Nicotinamide adenine dinucleotide  (cytosol)
   Genes: 457391.3.peg.4049

100. 3-oxoacyl-[acyl-carrier-protein] synthase (n-C12:0), EC 2.3.1.41
   Decanoyl-ACP (n-C10:0ACP) + proton + Malonyl-[acyl-carrier protein] => 3-Oxododecanoyl-[acyl-carrier protein] + acyl carrier protein + Carbon dioxide  (cytosol)
   Genes: (457391.3.peg.2055 and 457391.3.peg.2963) or (457391.3.peg.2100 and 457391.3.peg.2102 and 457391.3.peg.2108 and 457391.3.peg.2963)

101. 3-oxoacyl-[acyl-carrier-protein] reductase (n-C12:0), EC 1.1.1.100
   3-Oxododecanoyl-[acyl-carrier protein] + proton + Nicotinamide adenine dinucleotide phosphate - reduced <=> (R)-3-Hydroxydodecanoyl-[acyl-carrier protein] + Nicotinamide adenine dinucleotide phosphate  (cytosol)
   Genes: 457391.3.peg.1400 or 457391.3.peg.1617 or 457391.3.peg.2099 or 457391.3.peg.2109 or 457391.3.peg.2372 or 457391.3.peg.3008

102. 3-hydroxyacyl-[acyl-carrier-protein] dehydratase (n-C12:0), EC 4.2.1.59
   (R)-3-Hydroxydodecanoyl-[acyl-carrier protein] => Water + trans-Dodec-2-enoyl-[acyl-carrier protein]  (cytosol)
   Genes: 457391.3.peg.1200

103. enoyl-[acyl-carrier-protein] reductase (NADH) (n-C12:0), EC 1.3.1.9
   proton + Nicotinamide adenine dinucleotide - reduced + trans-Dodec-2-enoyl-[acyl-carrier protein] => Dodecanoyl-ACP (n-C12:0ACP) + Nicotinamide adenine dinucleotide  (cytosol)
   Genes: 457391.3.peg.4049

104. 3-oxoacyl-[acyl-carrier-protein] synthase (n-C14:0), EC 2.3.1.41
   Dodecanoyl-ACP (n-C12:0ACP) + proton + Malonyl-[acyl-carrier protein] => 3-Oxotetradecanoyl-[acyl-carrier protein] + acyl carrier protein + Carbon dioxide  (cytosol)
   Genes: (457391.3.peg.2055 and 457391.3.peg.2963) or (457391.3.peg.2100 and 457391.3.peg.2102 and 457391.3.peg.2108 and 457391.3.peg.2963)

105. 3-oxoacyl-[acyl-carrier-protein] reductase (n-C14:0), EC 1.1.1.100
   3-Oxotetradecanoyl-[acyl-carrier protein] + proton + Nicotinamide adenine dinucleotide phosphate - reduced <=> (R)-3-Hydroxytetradecanoyl-[acyl-carrier protein] + Nicotinamide adenine dinucleotide phosphate  (cytosol)
   Genes: 457391.3.peg.1400 or 457391.3.peg.1617 or 457391.3.peg.2099 or 457391.3.peg.2109 or 457391.3.peg.2372 or 457391.3.peg.3008

106. 3-hydroxyacyl-[acyl-carrier-protein] dehydratase (n-C14:0), EC 4.2.1.59
   (R)-3-Hydroxytetradecanoyl-[acyl-carrier protein] => Water + trans-Tetradec-2-enoyl-[acyl-carrier protein]  (cytosol)
   Genes: 457391.3.peg.1200

107. enoyl-[acyl-carrier-protein] reductase (NADH) (n-C14:0), EC 1.3.1.9
   proton + Nicotinamide adenine dinucleotide - reduced + trans-Tetradec-2-enoyl-[acyl-carrier protein] => Myristoyl-ACP (n-C14:0ACP) + Nicotinamide adenine dinucleotide  (cytosol)
   Genes: 457391.3.peg.4049

108. 3-oxoacyl-[acyl-carrier-protein] synthase (n-C16:0), EC 2.3.1.41
   proton + Malonyl-[acyl-carrier protein] + Myristoyl-ACP (n-C14:0ACP) => 3-Oxohexadecanoyl-[acyl-carrier protein] + acyl carrier protein + Carbon dioxide  (cytosol)
   Genes: (457391.3.peg.2055 and 457391.3.peg.2963) or (457391.3.peg.2100 and 457391.3.peg.2102 and 457391.3.peg.2108 and 457391.3.peg.2963)

109. 3-oxoacyl-[acyl-carrier-protein] reductase (n-C16:0), EC 1.1.1.100
   3-Oxohexadecanoyl-[acyl-carrier protein] + proton + Nicotinamide adenine dinucleotide phosphate - reduced <=> R-3-hydroxypalmitoyl-[acyl-carrier protein] + Nicotinamide adenine dinucleotide phosphate  (cytosol)
   Genes: 457391.3.peg.1400 or 457391.3.peg.1617 or 457391.3.peg.2099 or 457391.3.peg.2109 or 457391.3.peg.2372 or 457391.3.peg.3008

110. 3-hydroxyacyl-[acyl-carrier-protein] dehydratase (n-C16:0), EC 4.2.1.59
   R-3-hydroxypalmitoyl-[acyl-carrier protein] => Water + trans-Hexadec-2-enoyl-[acyl-carrier protein]  (cytosol)
   Genes: 457391.3.peg.1200

111. enoyl-[acyl-carrier-protein] reductase (NADH) (n-C16:0), EC 1.3.1.9
   proton + Nicotinamide adenine dinucleotide - reduced + trans-Hexadec-2-enoyl-[acyl-carrier protein] => Nicotinamide adenine dinucleotide + Palmitoyl-ACP (n-C16:0ACP)  (cytosol)
   Genes: 457391.3.peg.4049

112. 3-oxoacyl-[acyl-carrier-protein] synthase (n-C18:0), EC 2.3.1.41
   proton + Malonyl-[acyl-carrier protein] + Palmitoyl-ACP (n-C16:0ACP) => 3-Oxooctadecanoyl-[acyl-carrier protein] + acyl carrier protein + Carbon dioxide  (cytosol)
   Genes: (457391.3.peg.2055 and 457391.3.peg.2963) or (457391.3.peg.2100 and 457391.3.peg.2102 and 457391.3.peg.2963)

113. 3-oxoacyl-[acyl-carrier-protein] reductase (n-C18:0), EC 1.1.1.100
   3-Oxooctadecanoyl-[acyl-carrier protein] + proton + Nicotinamide adenine dinucleotide phosphate - reduced <=> (R)-3-Hydroxyoctadecanoyl-[acyl-carrier protein] + Nicotinamide adenine dinucleotide phosphate  (cytosol)
   Genes: 457391.3.peg.1400 or 457391.3.peg.1617 or 457391.3.peg.2099 or 457391.3.peg.2109 or 457391.3.peg.2372 or 457391.3.peg.3008

114. 3-hydroxyacyl-[acyl-carrier-protein] dehydratase (n-C18:0), EC 4.2.1.59
   (R)-3-Hydroxyoctadecanoyl-[acyl-carrier protein] => Water + trans-octadec-2-enoyl-[acyl-carrier protein]  (cytosol)
   Genes: 457391.3.peg.1200

115. enoyl-[acyl-carrier-protein] reductase (NADH) (n-C18:0), EC 1.3.1.9
   proton + Nicotinamide adenine dinucleotide - reduced + trans-octadec-2-enoyl-[acyl-carrier protein] => Nicotinamide adenine dinucleotide + Octadecanoyl-ACP (n-C18:0ACP)  (cytosol)
   Genes: 457391.3.peg.4049

Genes: 457391.3.peg.1200, 457391.3.peg.1400, 457391.3.peg.1617, 457391.3.peg.2099, 457391.3.peg.2109, 457391.3.peg.2372, 457391.3.peg.3008, 457391.3.peg.2055, 457391.3.peg.2963, 457391.3.peg.2100, 457391.3.peg.2102, 457391.3.peg.2108, 457391.3.peg.4049, 457391.3.peg.14, 457391.3.peg.1431, 457391.3.peg.1618, 457391.3.peg.1766, 457391.3.peg.300, 457391.3.peg.4447

Subsystem: Fatty acid synthesis